Nucleotide interconversion in Bifidobacterium animalis lactis Bl-04, ATCC SD5219
Subsystem of AGORA 1.03 Bifidobacterium animalis lactis Bl-04, ATCC SD5219, a genome-scale metabolic model of Bifidobacterium animalis lactis Bl-04, ATCC SD5219. It holds 51 reactions and 22 genes.

reaction | equation | compartment | EC | gene rule | PMID
Adenylate Kinase | AMP + ATP ⇌ 2 ADP | cytosol | 2.7.4.3 | 580050.13.peg.415 | -
adenylate kinase (Inorganic triphosphate) | AMP + triphosphate(5-) ⇌ ADP + Diphosphate | cytosol | 2.7.4.3 | 580050.13.peg.415 | -
Adentylate Kinase (GTP) | AMP + GTP ⇌ ADP + GDP | cytosol | 2.7.4.10, 2.7.4.4 | 580050.13.peg.415 | -
Adenylate Cyclase | ATP → 3,5-cyclic AMP(1-) + Diphosphate | cytosol | 4.6.1.1 | 580050.13.peg.89 | -
ADPribose Diphosphatase | ADPribose + H2O → AMP + 2 H+ + alpha-D-Ribose 5-phosphate | cytosol | 3.6.1.13 | 580050.13.peg.983 or 580050.13.peg.987 | -
Adenylosuccinate Synthase | L-aspartate(1-) + GTP + IMP → N6-(1,2-Dicarboxyethyl)-AMP + GDP + 2 H+ + phosphate | cytosol | 6.3.4.4 | 580050.13.peg.129 | -
3, 5-Bisphosphate Nucleotidase | H2O + adenosine 3,5-bismonophosphate(4-) → AMP + phosphate | cytosol | 3.1.3.7, 3.1.3.97 | - | -
Deoxyguanylate Kinase (dGMP:ATP) | ATP + dGMP ⇌ ADP + dGDP | cytosol | 2.7.4.12, 2.7.4.13, 2.7.4.8 | 580050.13.peg.643 | -
adenylate kinase (dGTP) | AMP + dGTP ⇌ ADP + dGDP | cytosol | - | 580050.13.peg.415 | -
Nucleoside-Diphosphate Kinase (ATP:dGDP) | ATP + dGDP ⇌ ADP + dGTP | cytosol | 2.7.4.6 | - | -
IMP Dehydrogenase | H2O + IMP + NAD+ → H+ + NADH + Xanthosine 5-phosphate | cytosol | 1.1.1.205 | 580050.13.peg.537 or 580050.13.peg.779 | -
GMP Synthase | ATP + L-glutamine + H2O + Xanthosine 5-phosphate → AMP + L-glutamate(1-) + GMP + 2 H+ + Diphosphate | cytosol | 6.3.5.2 | 580050.13.peg.976 | -
Guanylate Kinase (GMP:ATP) | ATP + GMP ⇌ ADP + GDP | cytosol | 2.7.4.8 | 580050.13.peg.643 | -
guanylate kinase (GMPdATP) | dATP + GMP ⇌ dADP + GDP | cytosol | 2.7.4.8 | 580050.13.peg.643 | -
adenylate kinase (dATP) | AMP + dATP ⇌ ADP + dADP | cytosol | - | 580050.13.peg.415 | -
Nucleoside-Diphosphate Kinase (ATP:dADP) | ATP + dADP ⇌ ADP + dATP | cytosol | 2.7.4.6 | - | -
ATP:AMP Phosphotransferase Ec:2.7.4.11 | ATP + dAMP(2-) ⇌ ADP + dADP | cytosol | - | 580050.13.peg.415 | -
5-Nucleotidase (GMP) | GMP + H2O → Guanosine + phosphate | cytosol | 3.1.3.5 | 580050.13.peg.476 | -
Guanosine ribohydrolase | Guanosine + H2O → Guanine + D-ribose | cytosol | 3.2.2.1, 3.2.2.8 | 580050.13.peg.1254 or 580050.13.peg.1443 or 580050.13.peg.1502 | -
5-Nucleotidase (XMP) | H2O + Xanthosine 5-phosphate → phosphate + xanthosine | cytosol | 3.1.3.5 | 580050.13.peg.476 | -
Xanthosine hydrolase | H2O + xanthosine → D-ribose + Xanthine | cytosol | 3.2.2.1 | 580050.13.peg.1254 or 580050.13.peg.1443 or 580050.13.peg.1502 | -
Inosine hydrolase | H2O + Inosine → Hypoxanthine + D-ribose | cytosol | 3.2.2.1, 3.2.2.2, 3.2.2.8 | 580050.13.peg.1254 or 580050.13.peg.1443 or 580050.13.peg.1502 | -
Nucleoside-Diphosphate Kinase (ATP:GDP) | ATP + GDP ⇌ ADP + GTP | cytosol | 2.7.4.6 | - | -
Nucleoside-Diphosphate Kinase (ATP:UDP) | ATP + UDP ⇌ ADP + UTP | cytosol | 2.7.4.6 | - | -
CTP Synthase (NH3) | ATP + Ammonium + UTP → ADP + CTP + 2 H+ + phosphate | cytosol | 6.3.4.2 | 580050.13.peg.926 | -
adenylate kinase (CTP) | AMP + CTP ⇌ ADP + CDP | cytosol | - | 580050.13.peg.415 | -
Nucleoside-Diphosphate Kinase (ATP:CDP) | ATP + CDP ⇌ ADP + CTP | cytosol | 2.7.4.6 | - | -
ribonucleoside-triphosphate reductase (CTP) | CTP + Reduced thioredoxin → dCTP + H2O + Oxidized thioredoxin | cytosol | 1.17.4.2 | 580050.13.peg.1323 | -
adenylate kinase (dCTP) | AMP + dCTP ⇌ ADP + dCDP | cytosol | - | 580050.13.peg.415 | -
Nucleoside-Diphosphate Kinase (ATP:dCDP) | ATP + dCDP ⇌ ADP + dCTP | cytosol | 2.7.4.6 | - | -
Ribonucleoside-Diphosphate Reductase (CDP) | CDP + Reduced thioredoxin → dCDP + H2O + Oxidized thioredoxin | cytosol | 1.17.4.1 | 580050.13.peg.338 and 580050.13.peg.339 and 580050.13.peg.337 | -
ribonucleoside-triphosphate reductase (UTP) | Reduced thioredoxin + UTP → dUTP + H2O + Oxidized thioredoxin | cytosol | 1.17.4.2 | 580050.13.peg.1323 | -
adenylate kinase (dUTP) | AMP + dUTP ⇌ ADP + dUDP | cytosol | - | 580050.13.peg.415 | -
Nucleoside-Diphosphate Kinase (ATP:dUDP) | ATP + dUDP ⇌ ADP + dUTP | cytosol | 2.7.4.6 | - | -
ATP:dUMP Phosphotransferase | ATP + dUMP ⇌ ADP + dUDP | cytosol | - | 580050.13.peg.785 | -
Uridine triphosphate:AMP phosphotransferase | AMP + UTP ⇌ ADP + UDP | cytosol | - | 580050.13.peg.415 | -
Nucleoside-Diphosphate Kinase (ATP:IDP) | ATP + IDP(3-) ⇌ ADP + ITP(3-) | cytosol | 2.7.4.6 | - | -
5-Nucleotidase (dAMP) | dAMP(2-) + H2O → 2-deoxyadenosine + phosphate | cytosol | 3.1.3.5, 3.1.3.89 | 580050.13.peg.476 | -
Deoxyadenosine Deaminase | 2-deoxyadenosine + H2O + H+ → Deoxyinosine + Ammonium | cytosol | 3.5.4.4 | 580050.13.peg.965 | -
5-Nucleotidase (AMP) | AMP + H2O → Adenosine + phosphate | cytosol | 3.1.3.5 | 580050.13.peg.476 | -
5-Nucleotidase (dGMP) | dGMP + H2O → Deoxyguanosine + phosphate | cytosol | 3.1.3.5, 3.1.3.89 | 580050.13.peg.476 | -
Ribonucleoside-Diphosphate Reductase (ADP) | ADP + Reduced thioredoxin → dADP + H2O + Oxidized thioredoxin | cytosol | 1.17.4.1 | 580050.13.peg.338 and 580050.13.peg.339 and 580050.13.peg.337 | -
Ribonucleoside-Diphosphate Reductase (GDP) | GDP + Reduced thioredoxin → dGDP + H2O + Oxidized thioredoxin | cytosol | 1.17.4.1 | 580050.13.peg.338 and 580050.13.peg.339 and 580050.13.peg.337 | -
Ribonucleoside-Diphosphate Reductase (UDP) | Reduced thioredoxin + UDP → dUDP + H2O + Oxidized thioredoxin | cytosol | 1.17.4.1 | 580050.13.peg.338 and 580050.13.peg.339 and 580050.13.peg.337 | -
ribonucleoside-triphosphate reductase (ATP) | ATP + Reduced thioredoxin → dATP + H2O + Oxidized thioredoxin | cytosol | 1.17.4.2 | 580050.13.peg.1323 | -
ribonucleoside-triphosphate reductase (GTP) | GTP + Reduced thioredoxin → dGTP + H2O + Oxidized thioredoxin | cytosol | 1.17.4.2 | 580050.13.peg.1323 | -
Thymidylate Synthase | dUMP + 5,10-Methylenetetrahydrofolate → 7,8-Dihydrofolate + dTMP | cytosol | 2.1.1.45 | 580050.13.peg.468 | -
DTMP Kinase | ATP + dTMP → ADP + dTDP | cytosol | 2.7.4.12, 2.7.4.13, 2.7.4.9 | 580050.13.peg.228 | -
adenylate kinase (dTTP) | AMP + dTTP ⇌ ADP + dTDP | cytosol | - | 580050.13.peg.415 | -
Nucleoside-Diphosphate Kinase (ATP:dTDP) | ATP + dTDP ⇌ ADP + dTTP | cytosol | 2.7.4.6 | - | -
UMP Kinase | ATP + UMP ⇌ ADP + UDP | cytosol | 2.7.4.14, 2.7.4.22, 2.7.4.4 | 580050.13.peg.785 | -

Genes: 580050.13.peg.415, 580050.13.peg.89, 580050.13.peg.983, 580050.13.peg.987, 580050.13.peg.129, 580050.13.peg.926, 580050.13.peg.965, 580050.13.peg.643, 580050.13.peg.228, 580050.13.peg.976, 580050.13.peg.1254, 580050.13.peg.1443, 580050.13.peg.1502, 580050.13.peg.537, 580050.13.peg.779, 580050.13.peg.476, 580050.13.peg.338, 580050.13.peg.339, 580050.13.peg.337, 580050.13.peg.1323, 580050.13.peg.468, 580050.13.peg.785